Lactobacillus plantarum strain Lp813 (Tjmoutinho/Lactobacillus): Carbon fixation in photosynthetic organisms
Organism: Lactiplantibacillus plantarum
4 reactions and 8 genes.
The model file names no subsystems; reactions are grouped by the subsystem or pathway that their identifiers have in BiGG, VMH, KEGG or MetaCyc, so a group may be only a fragment of its pathway.

- Sedoheptulose 1,7-bisphosphate ⇌ Glycerone-phosphate + D-Erythrose4-phosphate in the cytosol. Sedoheptulose 1,7-bisphosphate D-glyceraldehyde-3-phosphate-lyase (EC 4.1.2.-, 4.1.2.13), encoded by 1590_._485_._peg_._1124.
- D-fructose-6-phosphate + Glyceraldehyde3-phosphate ⇌ D-Xylulose5-phosphate + D-Erythrose4-phosphate in the cytosol. D-Fructose 6-phosphate:D-glyceraldehyde-3-phosphate glycolaldehyde transferase (EC 2.2.1.1), encoded by 1590_._485_._peg_._1177 or 1590_._485_._peg_._714 or 1590_._485_._peg_._821.
- H2O + Sedoheptulose 1,7-bisphosphate → Phosphate + Sedoheptulose7-phosphate in the cytosol. Sedoheptulose 1,7-bisphosphate 1-phosphohydrolase (EC 3.1.3.11, 3.1.3.37), encoded by 1590_._485_._peg_._2939.
- Phosphate + D-fructose-6-phosphate → H2O + Acetylphosphate + D-Erythrose4-phosphate in the cytosol. D-fructose-6-phosphate D-erythrose-4-phosphate-lyase (adding phosphate; acetyl-phosphate-forming) (EC 4.1.2.22), encoded by 1590_._485_._peg_._2870 or 1590_._485_._peg_._700 or 1590_._485_._peg_._702.

Genes: 1590_._485_._peg_._1124, 1590_._485_._peg_._2939, 1590_._485_._peg_._2870, 1590_._485_._peg_._700, 1590_._485_._peg_._702, 1590_._485_._peg_._1177, 1590_._485_._peg_._714, 1590_._485_._peg_._821